No description (hollyritch/MRChordlessCircuits): Arginine and proline metabolism
Organism: Thermococcus kodakarensis KOD1
7 reactions and 7 genes.
The model file names no subsystems; reactions are grouped by the subsystem or pathway that their identifiers have in BiGG, VMH, KEGG or MetaCyc, so a group may be only a fragment of its pathway.

- L-glutamate 5-semialdehyde + L-glutamate <=> 2-oxoglutarate + L-ornithine in the generic compartment 1. mnxr102220c0 (EC 2.6.1.11, 2.6.1.13), encoded by TK_RS10530 [TK2101].
- carbamoyl phosphate + L-ornithine <=> H(+) + L-citrulline + phosphate in the generic compartment 1. mnxr102137c0 (EC 2.1.3.3, 2.1.3.6), encoded by argF;TK0871.
- S-methyl-5'-thioadenosine + phosphate <=> 5-(methylsulfanyl)-alpha-D-ribose 1-phosphate + adenine in the generic compartment 1. mnxr188451c0 (EC 2.4.2.28), encoded by mtnP;TK1895.
- S-methyl-5'-thioadenosine + H(+) + aminopropylcadaverine <=> S-adenosyl 3-(methylsulfanyl)propylamine + cadaverine in the generic compartment 1. mnxr190692c0 (EC 2.5.1.104, 2.5.1.16), encoded by speE;TK0147.
- S-adenosyl 3-(methylsulfanyl)propylamine + CO2 <=> S-adenosyl-L-methionine + H(+) in the generic compartment 1. mnxr198598c0 (EC 4.1.1.50), encoded by speH;TK1592.
- urea + putrescine <=> agmatine + H2O in the generic compartment 1. mnxr95554c0 (EC 3.5.3.1, 3.5.3.11), encoded by speB [TK0882].
- CO2 + agmatine <=> H(+) + L-arginine in the generic compartment 1. mnxr95940c0 (EC 4.1.1.19), encoded by pdaD;TK0149.